# Pentose phosphate pathway - Brucella suis bv. 1
KEGG pathway bsf00030
Organism: Brucella suis bv. 1 (Prokaryotes > Bacteria > Alphaproteobacteria > Brucella)
Derived from the reference map by orthology, which does not show that the pathway is active here.
Class: Metabolism > Carbohydrate metabolism

The pentose phosphate pathway is a process of glucose turnover that produces NADPH as reducing equivalents and pentoses as essential parts of nucleotides. There are two different phases in the pathway. One is irreversible oxidative phase in which glucose-6P is converted to ribulose-5P by oxidative decarboxylation, and NADPH is generated. The other is reversible non-oxidative phase in which phosphorylated sugars are interconverted to generate xylulose-5P, ribulose-5P, and ribose-5P. Phosphoribosyl pyrophosphate (PRPP) formed from ribose-5P is an activated compound used in the biosynthesis of histidine and purine/pyrimidine nucleotides. This pathway map also shows the Entner-Doudoroff pathway where 6-P-gluconate is dehydrated and then cleaved into pyruvate and glyceraldehyde-3P.

Pentose phosphate pathway (Pentose phosphate cycle) (module M00004, complete in this genome):
1) beta-D-Glucose 6-phosphate => D-Glucono-1,5-lactone 6-phosphate. beta-D-Glucose 6-phosphate + NADP+ <=> D-Glucono-1,5-lactone 6-phosphate + NADPH + H+ (R02736, EC 1.1.1.363, 1.1.1.49). Catalysed by glucose-6-phosphate 1-dehydrogenase: zwf (BSS2_II0740). Alternatively: beta-D-Glucose 6-phosphate + NAD+ <=> D-Glucono-1,5-lactone 6-phosphate + NADH + H+ (R10907, EC 1.1.1.363). Catalysed by glucose-6-phosphate 1-dehydrogenase: zwf.
2) D-Glucono-1,5-lactone 6-phosphate => 6-Phospho-D-gluconate. D-Glucono-1,5-lactone 6-phosphate + H2O <=> 6-Phospho-D-gluconate (R02035, EC 3.1.1.31). Catalysed by 6-phosphogluconolactonase: pgl (BSS2_II0741).
3) 6-Phospho-D-gluconate => D-Ribulose 5-phosphate. 6-Phospho-D-gluconate + NADP+ <=> D-Ribulose 5-phosphate + CO2 + NADPH + H+ (R01528, EC 1.1.1.44). Catalysed by 6-phosphogluconate dehydrogenase: gnd (BSS2_II0107). Alternatively: 6-Phospho-D-gluconate + NAD+ <=> D-Ribulose 5-phosphate + CO2 + NADH + H+ (R10221, EC 1.1.1.343). Catalysed by 6-phosphogluconate dehydrogenase: gnd.
4) D-Ribulose 5-phosphate <=> D-Xylulose 5-phosphate (R01529, EC 5.1.3.1). Catalysed by ribulose-phosphate 3-epimerase: rpe (BSS2_I0832).
5) From the product of step 3: D-Ribulose 5-phosphate <=> D-Ribose 5-phosphate. D-Ribose 5-phosphate <=> D-Ribulose 5-phosphate (R01056, EC 5.3.1.6). Catalysed by ribose 5-phosphate isomerase A: rpiA (BSS2_I0984).
6) D-Ribose 5-phosphate + D-Xylulose 5-phosphate <=> Sedoheptulose 7-phosphate + D-Glyceraldehyde 3-phosphate. Sedoheptulose 7-phosphate + D-Glyceraldehyde 3-phosphate <=> D-Ribose 5-phosphate + D-Xylulose 5-phosphate (R01641, EC 2.2.1.1). Catalysed by transketolase: tkt (BSS2_I1672).
7) Sedoheptulose 7-phosphate + D-Glyceraldehyde 3-phosphate <=> D-Erythrose 4-phosphate + D-Fructose 6-phosphate (R08575, EC 2.2.1.2). Catalysed by transaldolase: BSS2_I1746.
8) D-Erythrose 4-phosphate + D-Xylulose 5-phosphate <=> D-Fructose 6-phosphate + D-Glyceraldehyde 3-phosphate. D-Fructose 6-phosphate + D-Glyceraldehyde 3-phosphate <=> D-Erythrose 4-phosphate + D-Xylulose 5-phosphate (R01067, EC 2.2.1.1). Catalysed by transketolase: tkt.
9) D-Fructose 6-phosphate <=> alpha-D-Glucose 6-phosphate. alpha-D-Glucose 6-phosphate <=> D-Fructose 6-phosphate (R13199, EC 5.3.1.9). Catalysed by glucose-6-phosphate isomerase: pgi (BSS2_I0281).
10) alpha-D-Glucose 6-phosphate <=> beta-D-Glucose 6-phosphate (R02739, EC 5.3.1.9). Catalysed by glucose-6-phosphate isomerase: pgi.

Further reactions:
- D-Fructose 1,6-bisphosphate <=> D-Glyceraldehyde 3-phosphate. D-Fructose 1,6-bisphosphate <=> Glycerone phosphate + D-Glyceraldehyde 3-phosphate (R01068, EC 4.1.2.13). Catalysed by fructose-bisphosphate aldolase, class II: fbaA (BSS2_II0825).
- D-Ribose 5-phosphate <=> 5-Phospho-alpha-D-ribose 1-diphosphate. ATP + D-Ribose 5-phosphate <=> AMP + 5-Phospho-alpha-D-ribose 1-diphosphate (R01049, EC 2.7.6.1). Catalysed by ribose-phosphate pyrophosphokinase: prsA (BSS2_I1490).
- 2-Dehydro-3-deoxy-D-gluconate => 2-Dehydro-3-deoxy-6-phospho-D-gluconate. ATP + 2-Dehydro-3-deoxy-D-gluconate <=> ADP + 2-Dehydro-3-deoxy-6-phospho-D-gluconate (R01541, EC 2.7.1.45). Catalysed by 2-dehydro-3-deoxygluconokinase: BSS2_I0840.
- D-Xylulose 5-phosphate => D-Glyceraldehyde 3-phosphate. D-Xylulose 5-phosphate + Orthophosphate <=> Acetyl phosphate + D-Glyceraldehyde 3-phosphate + H2O (R01621, EC 4.1.2.9). Catalysed by xylulose-5-phosphate/fructose-6-phosphate phosphoketolase: xfp (BSS2_II0368).
- D-Fructose 1,6-bisphosphate => D-Fructose 6-phosphate. D-Fructose 1,6-bisphosphate + H2O <=> D-Fructose 6-phosphate + Orthophosphate (R00762, EC 3.1.3.11). Catalysed by fructose-1,6-bisphosphatase I: fbp (BSS2_II0826); fructose-1,6-bisphosphatase II / sedoheptulose-1,7-bisphosphatase: glpX (BSS2_I1240).
- alpha-D-Glucose 6-phosphate <=> beta-D-Fructose 6-phosphate (R02740, EC 5.3.1.9). Catalysed by glucose-6-phosphate isomerase: pgi.
- D-Glycerate => 2-Phospho-D-glycerate. D-Glycerate + ATP <=> 2-Phospho-D-glycerate + ADP (R08572, EC 2.7.1.165). Catalysed by glycerate 2-kinase: BSS2_I0349.
- D-Ribose <=> D-Ribose 5-phosphate. ATP + D-Ribose <=> ADP + D-Ribose 5-phosphate (R01051, EC 2.7.1.15). Catalysed by ribokinase: BSS2_II0005.
- alpha-D-Ribose 1-phosphate <=> D-Ribose 5-phosphate (R01057, EC 5.4.2.2). Catalysed by phosphoglucomutase: pgm (BSS2_I0057).
- Deoxyribose <=> 2-Deoxy-D-ribose 5-phosphate. 2-Deoxy-D-ribose 5-phosphate + ADP <=> Deoxyribose + ATP (R02750, EC 2.7.1.15). Catalysed by ribokinase: BSS2_II0005.
- D-Ribose 1,5-bisphosphate => 5-Phospho-alpha-D-ribose 1-diphosphate. D-Ribose 1,5-bisphosphate + ATP <=> 5-Phospho-alpha-D-ribose 1-diphosphate + ADP (R06836, EC 2.7.4.23). Catalysed by ribose 1,5-bisphosphokinase: BSS2_I1068.

Modules complete in this genome:
- Pentose phosphate pathway (Pentose phosphate cycle) (M00004)
- PRPP biosynthesis, ribose-5P => PRPP (M00005)
- Pentose phosphate pathway, oxidative phase, glucose-6P => ribulose-5P (M00006)
- Pentose phosphate pathway, non-oxidative phase, fructose-6P => ribose-5P (M00007)
